SRR9206107.asm1 (Gibbons-Lab/2021_microbiome_course_data): Citric Acid Cycle
Organism: an organism or community that the file does not name
17 reactions and 22 genes.
The model file names no subsystems; reactions are grouped by the subsystem or pathway that their identifiers have in BiGG, VMH, KEGG or MetaCyc, so a group may be only a fragment of its pathway.

1. Oxoglutarate dehydrogenase (dihydrolipoamide S-succinyltransferase) (AKGDb), EC 2.3.1.61
   CoA + S Succinyldihydrolipoamide => Dihydrolipoamide + Succinyl-CoA  (cytosol)
   Genes: k141_86_329

2. Succinyl-CoA synthetase (ADP-forming) (SUCOAS), EC 6.2.1.5
   ATP + CoA + Succinate <=> ADP + Phosphate + Succinyl-CoA  (cytosol)
   Genes: k141_79_39 or (k141_31_79 and k141_31_80)

3. FRD, EC 1.3.5.1
   FADH2 + Fumarate => FAD + Succinate  (cytosol)
   Genes: k141_79_43

4. Fumarate reductase (FRD2)
   Fumarate + Menaquinol 8 => Menaquinone 8 + Succinate  (cytosol)
   Genes: k141_79_43 or k141_79_88

5. Fumarate reductase (FRD3), EC 1.3.99.1
   2-Demethylmenaquinol 8 + Fumarate => 2-Demethylmenaquinone 8 + Succinate  (cytosol)
   Genes: k141_79_43 or k141_79_88

6. Fumarase (FUM), EC 4.2.1.2
   Fumarate + H2O <=> L-Malate  (cytosol)
   Genes: k141_24_131 or k141_89_78

7. Malate dehydrogenase (MDH), EC 1.1.1.299, 1.1.1.37
   L-Malate + NAD+ <=> H+ + NADH + Oxaloacetate  (cytosol)
   Genes: k141_95_66

8. Citrate synthase (CS), EC 2.3.3.1, 2.3.3.16, 2.3.3.3
   Acetyl-CoA + H2O + Oxaloacetate => Citrate + CoA + H+  (cytosol)
   Genes: k141_7_104

9. Aconitate hydratase (ACONT), EC 4.2.1.3
   Citrate <=> Isocitrate  (cytosol)
   Genes: k141_7_102 or (k141_0_50 and k141_0_52)

10. Aconitase (half-reaction B, Isocitrate hydro-lyase) (ACONTb), EC 4.2.1.3
   Cis-Aconitate + H2O <=> Isocitrate  (cytosol)
   Genes: k141_7_102

11. Isocitrate dehydrogenase (NADP) (ICDHyr), EC 1.1.1.42
   Isocitrate + NADP+ <=> 2-Oxoglutarate + CO2 + NADPH  (cytosol)
   Genes: k141_7_103

12. 2-Oxogluterate dehydrogenase (AKGDH), EC 1.2.1.52, 1.2.4.2, 1.8.1.4, 2.3.1.61
   2-Oxoglutarate + CoA + NAD+ => CO2 + NADH + Succinyl-CoA  (cytosol)
   Genes: k141_79_41 or k141_86_207 or k141_86_327 or (k141_79_41 and k141_86_327) or (k141_79_41 and k141_86_329) or (k141_86_327 and k141_86_329)

13. MNXR84838 (KGD2)
   2-Oxoglutarate + CoA + 2 Oxidized ferredoxin => CO2 + 2 Reduced ferredoxin + H+ + Succinyl-CoA  (cytosol)
   Genes: k141_100_97 and k141_100_98

14. 2 oxoglutarate decarboxylase (OXGDC), EC 4.1.1.71
   2-Oxoglutarate + H+ => CO2 + Succinic semialdehyde  (cytosol)
   Genes: k141_0_1 or k141_86_85

15. Aconitase (half-reaction A, Citrate hydro-lyase) (ACONTa), EC 4.2.1.3
   Citrate <=> Cis-Aconitate + H2O  (cytosol)
   Genes: k141_7_102

16. Citrate lyase (CITL), EC 4.1.3.6
   Citrate => Acetate + Oxaloacetate  (cytosol)
   Genes: k141_98_134

17. Succinate dehydrogenase (SUCD1), EC 1.3.5.1
   FADH2 + Fumarate => FAD + Succinate  (cytosol)
   Genes: k141_79_43 or k141_79_88